KBase model GCF_000154785.2: Nitrogen metabolism
Organism: Roseobacter litoralis Och 149
7 reactions and 8 genes.
The model file names no subsystems; reactions are grouped by the subsystem or pathway that their identifiers have in BiGG, VMH, KEGG or MetaCyc, so a group may be only a fragment of its pathway.

- NADH + H+ + 2 NO <=> H2O + NAD + Nitrous oxide in the cytosol. nitrous-oxide:NAD+ oxidoreductase (EC 1.7.1.14), encoded by RLO149_RS15290 or RLO149_RS15295. KEGG R02492.
- H+ + H2CO3 <=> H2O + CO2 in the cytosol. carbonate hydro-lyase (carbon-dioxide-forming) (EC 4.2.1.1), encoded by RLO149_RS20750. KEGG R00132.
- NADH + 2 O2 + 2 NO <=> NAD + H+ + 2 Nitrate in the cytosol. nitric oxide, NAD(P)H2:oxygen oxidoreductase (EC 1.14.12.17), encoded by RLO149_RS20955. KEGG R05724.
- NADPH + 2 O2 + 2 NO <=> NADP + H+ + 2 Nitrate in the cytosol. nitric oxide, NADPH2:oxygen oxidoreductase (EC 1.14.12.17), encoded by RLO149_RS20955. KEGG R05725.
- H2O + Cytochrome c3+ + NO <=> 2 H+ + Nitrite + Cytochrome c2+ in the cytosol. nitric-oxide:ferricytochrome-c oxidoreductase (EC 1.7.2.1), encoded by RLO149_RS15275. KEGG R00783.
- 3 NADH + 5 H+ + Nitrite => 2 H2O + 3 NAD + NH3 in the cytosol. ammonium-hydroxide:NADP+ oxidoreductase (EC 1.6.6.-, 1.7.1.15, 1.7.1.4), encoded by RLO149_RS19320 and RLO149_RS19325 and RLO149_RS19330.
- 3 NADPH + 5 H+ + Nitrite => 2 H2O + 3 NADP + NH3 in the cytosol. Nitrite reductase (NAD(P)H) (EC 1.7.1.4), encoded by RLO149_RS19330 or RLO149_RS19325.

Genes: RLO149_RS15290, RLO149_RS15295, RLO149_RS19320, RLO149_RS19325, RLO149_RS19330, RLO149_RS20750, RLO149_RS20955, RLO149_RS15275